One subsystem of SRR9275007.asm1 (Gibbons-Lab/2021_microbiome_course_data), a genome-scale metabolic model of an organism or community that the file does not name: 9 reactions and 5 genes.
The model file names no subsystems; reactions are grouped by the subsystem or pathway that their identifiers have in BiGG, VMH, KEGG or MetaCyc, so a group may be only a fragment of its pathway.

1. Aldehyde dehydrogenase  propanal  NAD
   H2O + NAD+ + Propanal → 2 H+ + NADH + Propionate (n-C3:0)  (cytosol)
   Genes: k141_46_31

2. Aldehyde dehydrogenase  aminoacetaldehyde  NAD
   Aminoacetaldehyde C2H5NO + H2O + NAD+ → Glycine + 2 H+ + NADH  (cytosol)
   Genes: k141_46_31

3. Aldehyde dehydrogenase  methylmalonate semialdehyde  NAD
   H2O + S Methylmalonate semialdehyde + NAD+ → 2 H+ + Methylmalonate + NADH  (cytosol)
   Genes: k141_46_31

4. Aldehyde dehydrogenase  hexanal  NAD, EC 1.2.1.3, 1.2.1.36, 1.2.1.48, 1.2.1.5
   H2O + Hexanal + NAD+ → 2 H+ + Hexanoate (n-C6:0) + NADH  (cytosol)
   Genes: k141_46_31

5. Arabinose reductase, EC 1.1.1.2, 1.1.1.21
   L-Arabinose + H+ + NADPH ⇌ L Arabinitol + NADP+  (cytosol)
   Genes: k141_45_45

6. Alpha N arabinofuranosidase
   Alpha L Arabinan + 3 H2O → 3 L-Arabinose  (extracellular space)
   Genes: k141_15_67

7. Methyl cis aconitase
   2-Methylcitrate ⇌ Methylisocitrate  (cytosol)

8. Maltodextrin glucosidase  dextrin
   Dextrin + 2 H2O → 2 D-Glucose  (cytosol)
   Genes: k141_2_6

9. Tartrate decarboxylase, EC 4.1.1.73
   H+ + L-tartrate → CO2 + (R)-Glycerate  (cytosol)
   Genes: k141_34_14

Subsystem: Carbohydrates and related molecules